blankName (saracardoso/Metabolic_Models): Inositol phosphate metabolism
Organism: Homo sapiens
87 reactions and 108 genes.

reaction | equation | compartment | EC | gene rule | PMID
MAR07654 | 5-pp-inspP5 + H2O => H+ + myo-inositol-hexakisphosphate + Pi | nucleus | 2.7.4.21 | IP6K2 or PPIP5K2 or IP6K3 or PPIP5K1 or IP6K1 | - Closed in the default model.
MAR08800 | 1D-myo-inositol-1,3,4,6-tetrakisphosphate + ATP => 1D-myo-inositol-1,3,4,5,6-pentakisphosphate + ADP + H+ | nucleus | 2.7.1.151 | IPMK | - Closed in the default model.
MAR08836 | 1D-myo-inositol-bisdiphosphate-tetrakisphosphate + 2 H2O => 1D-myo-inositol-1,3,4,5,6-pentakisphosphate + H+ + Pi + PPi | nucleus | 2.7.4.21 | IP6K2 or PPIP5K2 or IP6K3 or PPIP5K1 or IP6K1 | - Closed in the default model.
MAR00663 | H2O + PI pool => 1,2-diacylglycerol-LD-PI pool + H+ + inositol-1-phosphate | cytosol | 3.1.4.11 | PLCB4 or PLCH1 or PLCD4 or PLCL1 or PLCG1 or PLCB2 or PLCE1 or PLCZ1 or PLCH2 or PLCB3 or PLCL2 or PLCD3 or PLCB1 or PLCD1 or PLCG2 or PLCXD2 | 11509606, 7356635 Closed in the default model.
MAR04308 | inositol-1-phosphate => glucose-6-phosphate | cytosol | 5.5.1.4 | ISYNA1 | 12941308 Closed in the default model.
MAR06572 | glucose-6-phosphate => 1D-myo-inositol-3-phosphate | cytosol | 5.5.1.4 | ISYNA1 | - Closed in the default model.
MAR06571 | 1D-myo-inositol-3-phosphate + H2O => inositol + Pi | cytosol | 3.1.3.25 | BPNT2 or IMPA1 or IMPA2 | -
MAR06539 | inositol + O2 => glucuronate + H+ + H2O | cytosol | 1.13.99.1 | MIOX | 15504367, 2226462, 6822903
MAR06540 | H2O + inositol-1-phosphate => inositol + Pi | cytosol | 3.1.3.25 | BPNT2 or IMPA1 or IMPA2 | 1319157, 2829849, 2906139, 2999094 Closed in the default model.
MAR06542 | ATP + PI pool => 1-phosphatidyl-1D-myo-inositol-3-phosphate + ADP + H+ | cytosol | 2.7.1.137 | PIK3C3 | -
MAR06543 | 1-phosphatidyl-1D-myo-inositol-3-phosphate + H2O => PI pool + Pi | cytosol | 3.1.3.64 | MTMR12 or MTM1 | 7556092 Closed in the default model.
MAR06546 | ATP + PI pool => 1-phosphatidyl-1D-myo-inositol-4-phosphate + ADP + H+ | cytosol | 2.7.1.67 | PI4K2B or PI4KB or PI4K2A or PI4KA | 7556092 Closed in the default model.
MAR06547 | 1-phosphatidyl-1D-myo-inositol-4-phosphate + H2O => PI pool + Pi | cytosol | 3.1.3.- | MTMR7 or PHPT1 or MTMR1 or MTMR2 or MTMR8 or TNS2 or NT5DC3 or FIG4 or PLPPR5 or NT5C or SGPP1 or CTDSPL2 or PTPRQ or MTMR6 or DUSP11 or PTPDC1 or PLPP7 or SGPP2 or MTMR14 or INPPL1 or PMPCA or INPP5F or NT5M or PLPP6 or SACM1L or MDP1 | 7556092 Closed in the default model.
MAR06579 | ATP + PI pool => 1-phosphatidyl-1D-myo-inositol-5-phosphate + ADP + H+ | cytosol | 2.7.1.68 | PIP5K1B or PIP5K1A or PIP5KL1 or PIP5K1C | 9211928, 10231032, 11493657, 10358929 Closed in the default model.
MAR06554 | 1-phosphatidyl-1D-myo-inositol-5-phosphate + ATP => ADP + H+ + phosphatidylinositol-4,5-bisphosphate | cytosol | 2.7.1.149 | PIP4K2A or PIP4K2C or PIP4K2B | 9356448, 7567999, 11756679, 9295334, 7567999, 11756679, 9356448, 7556092 Closed in the default model.
MAR06552 | H2O + phosphatidylinositol-4,5-bisphosphate => 1-phosphatidyl-1D-myo-inositol-4-phosphate + Pi | cytosol | 3.1.3.36 | SYNJ2 or OCRL or INPP5E or SYNJ1 or INPP5B | - Closed in the default model.
MAR06548 | 1-phosphatidyl-1D-myo-inositol-4-phosphate + ATP => 1-phosphatidyl-1D-myo-inositol-3,4-bisphosphate + ADP + H+ | cytosol | 2.7.1.154 | (PIK3C2A and PIK3C2B) or PIK3C2G or PIK3R5 | - Closed in the default model.
MAR06549 | 1-phosphatidyl-1D-myo-inositol-3,4-bisphosphate + H2O => 1-phosphatidyl-1D-myo-inositol-3-phosphate + Pi | cytosol | 3.1.3.66 | INPP4A or INPP4B | -
MAR06544 | 1-phosphatidyl-1D-myo-inositol-3-phosphate + ATP => 1-phosphatidyl-myo-inositol-3,5-bisphosphate + ADP + H+ | cytosol | 2.7.1.150 | PIKFYVE | 9211928, 10231032, 11493657, 10358929
MAR06545 | 1-phosphatidyl-myo-inositol-3,5-bisphosphate + H2O => 1-phosphatidyl-1D-myo-inositol-3-phosphate + Pi | cytosol | 3.1.3.- | MTMR7 or PHPT1 or MTMR1 or MTMR2 or MTMR8 or TNS2 or NT5DC3 or FIG4 or PLPPR5 or NT5C or SGPP1 or CTDSPL2 or PTPRQ or MTMR6 or DUSP11 or PTPDC1 or PLPP7 or SGPP2 or MTMR14 or INPPL1 or PMPCA or INPP5F or ASB12 or NT5M or PLPP6 or SACM1L or MDP1 | -
MAR08813 | 1-phosphatidyl-1D-myo-inositol-3-phosphate + ATP => 1-phosphatidyl-1D-myo-inositol-3,4-bisphosphate + ADP + H+ | cytosol | 2.7.1.68 | PIP5K1B or PIP5K1A or PIP5KL1 or PIP5K1C | -
MAR06550 | 1-phosphatidyl-1D-myo-inositol-3,4-bisphosphate + H2O => 1-phosphatidyl-1D-myo-inositol-4-phosphate + Pi | cytosol | 3.1.3.67 | TPTE2 or PTEN | -
MAR06551 | 1-phosphatidyl-1D-myo-inositol-4-phosphate + ATP => ADP + H+ + phosphatidylinositol-4,5-bisphosphate | cytosol | 2.7.1.68 | PIP5K1B or PIP5K1A or PIP5KL1 or PIP5K1C | - Closed in the default model.
MAR06553 | H2O + phosphatidylinositol-4,5-bisphosphate => 1-phosphatidyl-1D-myo-inositol-5-phosphate + Pi | cytosol | 3.1.3.78 | PIP4P2 or PIP4P1 | - Closed in the default model.
MAR06583 | 1-phosphatidyl-1D-myo-inositol-5-phosphate + H2O => PI pool + Pi | cytosol | 3.1.3.67 | TPTE2 or PTEN | 7556092, 9367831 Closed in the default model.
MAR06587 | 1-phosphatidyl-1D-myo-inositol-5-phosphate + ATP => 1-phosphatidyl-myo-inositol-3,5-bisphosphate + ADP + H+ | cytosol | 2.7.1.137 | PIK3C3 | 9211928, 9043658, 11493657, 10358929
MAR08824 | 1-phosphatidyl-1D-myo-inositol-5-phosphate + ATP => ADP + H+ + phosphatidylinositol-3,5-bisphosphate | cytosol | 2.7.1.137 | PIK3C3 | -
MAR06591 | H2O + phosphatidylinositol-3,5-bisphosphate => 1-phosphatidyl-1D-myo-inositol-5-phosphate + Pi | cytosol | 3.1.3.- | MTMR7 or PHPT1 or MTMR1 or MTMR2 or MTMR8 or TNS2 or NT5DC3 or FIG4 or PLPPR5 or NT5C or SGPP1 or CTDSPL2 or PTPRQ or MTMR6 or DUSP11 or PTPDC1 or PLPP7 or SGPP2 or MTMR14 or INPPL1 or PMPCA or INPP5F or NT5M or PLPP6 or SACM1L or MDP1 | 7556092
MAR06595 | ATP + phosphatidylinositol-3,5-bisphosphate => ADP + H+ + phosphatidylinositol-3,4,5-trisphosphate | cytosol | 2.7.1.68 | PIP5K1B or PIP5K1A or PIP5KL1 or PIP5K1C | 9211928, 10231032, 11493657, 10358929 Closed in the default model.
MAR06556 | H2O + phosphatidylinositol-3,4,5-trisphosphate => phosphatidylinositol-4,5-bisphosphate + Pi | cytosol | 3.1.3.67 | TPTE2 or PTEN | - Closed in the default model.
MAR06555 | ATP + phosphatidylinositol-4,5-bisphosphate => ADP + H+ + phosphatidylinositol-3,4,5-trisphosphate | cytosol | 2.7.1.153 | (PIK3CA and PIK3R1) or PIK3CB or PIK3R2 or PIK3CG or PIK3R3 or HCST or PIK3R5 or PIK3CD or PIK3R6 | - Closed in the default model.
MAR06557 | H2O + phosphatidylinositol-3,4,5-trisphosphate => 1-phosphatidyl-1D-myo-inositol-3,4-bisphosphate + Pi | cytosol | 3.1.3.- | MTMR7 or PHPT1 or MTMR1 or MTMR2 or MTMR8 or TNS2 or NT5DC3 or FIG4 or PLPPR5 or NT5C or SGPP1 or CTDSPL2 or PTPRQ or MTMR6 or DUSP11 or PTPDC1 or PLPP7 or SGPP2 or MTMR14 or INPPL1 or PMPCA or INPP5F or ASB12 or NT5M or PLPP6 or SACM1L or MDP1 | 7556092 Closed in the default model.
MAR06592 | 1-phosphatidyl-1D-myo-inositol-3,4-bisphosphate + ATP => ADP + H+ + phosphatidylinositol-3,4,5-trisphosphate | cytosol | 2.7.1.68 | PIP5K1B or PIP5K1A or PIP5KL1 or PIP5K1C | 9211928, 10231032, 11493657, 10358929 Closed in the default model.
MAR06558 | H2O + phosphatidylinositol-3,4,5-trisphosphate => phosphatidylinositol-3,5-bisphosphate + Pi | cytosol | 3.1.3.67 | TPTE2 or PTEN | 7556092 Closed in the default model.
MAR06559 | H2O + phosphatidylinositol-4,5-bisphosphate => 1,2-diacylglycerol-LD-PI pool + D-myo-inositol-1,4,5-trisphosphate + H+ | cytosol | 3.1.4.11 | PLCB4 or PLCH1 or PLCD4 or PLCL1 or PLCG1 or PLCB2 or PLCE1 or PLCZ1 or PLCH2 or PLCB3 or PLCL2 or PLCD3 or PLCB1 or PLCD1 or PLCG2 or PLCXD2 | -
MAR06560 | D-myo-inositol-1,4,5-trisphosphate + H2O => 1D-myo-inositol-1,4-bisphosphate + Pi | cytosol | 3.1.3.56 | INPP5A or INPP5K or INPP5J | - Closed in the default model.
MAR06561 | 1D-myo-inositol-1,4-bisphosphate + H2O => 1D-myo-inositol-4-phosphate + Pi | cytosol | 3.1.3.57 | INPP1 | -
MAR06562 | 1D-myo-inositol-4-phosphate + H2O => inositol + Pi | cytosol | 3.1.3.25 | BPNT2 or IMPA1 or IMPA2 | -
MAR08806 | 1D-myo-inositol-1,4-bisphosphate + H2O => inositol-1-phosphate + Pi | cytosol | - | - | - Closed in the default model.
MAR06563 | ATP + D-myo-inositol-1,4,5-trisphosphate => 1D-myo-inositol-1,3,4,5-tetrakisphosphate + ADP + H+ | cytosol | 2.7.1.127 | ITPKC or ITPKA or ITPKB | -
MAR06564 | 1D-myo-inositol-1,3,4,5-tetrakisphosphate + H2O => D-myo-inositol-1,4,5-trisphosphate + Pi | cytosol | 3.1.3.62 | MINPP1 | -
MAR06573 | ATP + D-myo-inositol-1,4,5-trisphosphate => 1D-myo-inositol-1,4,5,6-tetrakisphosphate + ADP + H+ | cytosol | 2.7.1.151 | IPMK | - Closed in the default model.
MAR06574 | 1D-myo-inositol-1,4,5,6-tetrakisphosphate + ATP => 1D-myo-inositol-1,3,4,5,6-pentakisphosphate + ADP + H+ | cytosol | 2.7.1.151 | IPMK | - Closed in the default model.
MAR06576 | 1D-myo-inositol-1,3,4,5,6-pentakisphosphate + ATP => ADP + H+ + myo-inositol-hexakisphosphate | cytosol | 2.7.1.158 | IPPK | -
MAR07652 | ATP + myo-inositol-hexakisphosphate => 5-pp-inspP5 + ADP | cytosol | 2.7.4.21 | IP6K2 or PPIP5K2 or IP6K3 or PPIP5K1 or IP6K1 | -
MAR07655 | 5-pp-inspP5 + H2O => H+ + myo-inositol-hexakisphosphate + Pi | cytosol | 3.6.1.52 | NUDT10 or NUDT4 or NUDT11 or NUDT3 | - Closed in the default model.
MAR07656 | 5-pp-inspP5 + ATP => 1D-myo-inositol-bisdiphosphate-tetrakisphosphate + ADP | cytosol | 2.7.4.24 | PPIP5K2 or PPIP5K1 | -
MAR08835 | 1D-myo-inositol-bisdiphosphate-tetrakisphosphate + 2 H2O => 1D-myo-inositol-1,3,4,5,6-pentakisphosphate + H+ + Pi + PPi | cytosol | 2.7.4.21 | IP6K2 or PPIP5K2 or IP6K3 or PPIP5K1 or IP6K1 | -
MAR10067 | 1D-myo-inositol-1,3,4,5,6-pentakisphosphate + H2O => 1D-myo-inositol-1,4,5,6-tetrakisphosphate + Pi | cytosol | - | IPMK | - Closed in the default model.
MAR10068 | 1D-myo-inositol-1,4,5,6-tetrakisphosphate + H2O => D-myo-inositol-1,4,5-trisphosphate + Pi | cytosol | - | - | - Closed in the default model.
MAR06565 | 1D-myo-inositol-1,3,4,5-tetrakisphosphate + H2O => 1D-myo-inositol-1,3,4-trisphosphate + Pi | cytosol | 3.1.3.56, 3.1.3.86 | INPP5A or INPP5K or INPP5D or INPP5J | -
MAR06566 | 1D-myo-inositol-1,3,4-trisphosphate + ATP => 1D-myo-inositol-1,3,4,5-tetrakisphosphate + ADP + H+ | cytosol | 2.7.1.159 | ITPK1 | - Closed in the default model.
MAR06567 | 1D-myo-inositol-1,3,4-trisphosphate + ATP => 1D-myo-inositol-1,3,4,6-tetrakisphosphate + ADP + H+ | cytosol | 2.7.1.159 | ITPK1 | - Closed in the default model.
MAR06568 | 1D-myo-inositol-1,3,4,6-tetrakisphosphate + ATP => 1D-myo-inositol-1,3,4,5,6-pentakisphosphate + ADP + H+ | cytosol | 2.7.1.140 | IPMK | - Closed in the default model.
MAR06569 | 1D-myo-inositol-1,3,4-trisphosphate + H2O => 1D-myo-inositol-3,4-bisphosphate + Pi | cytosol | 3.1.3.57 | INPP1 | -
MAR06570 | 1D-myo-inositol-3,4-bisphosphate + H2O => 1D-myo-inositol-3-phosphate + Pi | cytosol | 3.1.3.66 | INPP4A or INPP4B | -
MAR08801 | 1D-myo-inositol-1,3,4-trisphosphate + H2O => inositol-1,3-bisphosphate + Pi | cytosol | - | - | - Closed in the default model.
MAR08802 | H2O + inositol-1,3-bisphosphate => inositol-1-phosphate + Pi | cytosol | - | MTM1 | - Closed in the default model.
MAR08822 | 1-phosphatidyl-1D-myo-inositol-4-phosphate + H2O => 1,2-diacylglycerol-LD-PI pool + 1D-myo-inositol-1,4-bisphosphate + H+ | cytosol | 3.1.4.11 | PLCB4 or PLCH1 or PLCD4 or PLCL1 or PLCG1 or PLCB2 or PLCE1 or PLCZ1 or PLCH2 or PLCB3 or PLCL2 or PLCD3 or PLCB1 or PLCD1 or PLCG2 or PLCXD2 | -
MAR08815 | 1-phosphatidyl-1D-myo-inositol-3-phosphate + ATP => ADP + H+ + phosphatidylinositol-3,5-bisphosphate | cytosol | 2.7.1.68 | PIP5K1B or PIP5K1A or PIP5KL1 or PIP5K1C | -
MAR06580 | ATP + PI pool => 1-phosphatidyl-1D-myo-inositol-5-phosphate + ADP + H+ | Golgi apparatus | 2.7.1.68 | PIP5K1B or PIP5K1A or PIP5KL1 or PIP5K1C | 9211928, 10231032, 11493657, 10358929 Closed in the default model.
MAR06584 | 1-phosphatidyl-1D-myo-inositol-5-phosphate + H2O => PI pool + Pi | Golgi apparatus | 3.1.3.67 | TPTE2 or PTEN | 7556092, 9367831 Closed in the default model.
MAR06581 | ATP + PI pool => 1-phosphatidyl-1D-myo-inositol-5-phosphate + ADP + H+ | endoplasmic reticulum | 2.7.1.68 | PIP5K1B or PIP5K1A or PIP5KL1 or PIP5K1C | 9211928, 10231032, 11493657, 10358929 Closed in the default model.
MAR06585 | 1-phosphatidyl-1D-myo-inositol-5-phosphate + H2O => PI pool + Pi | endoplasmic reticulum | 3.1.3.67 | TPTE2 or PTEN | 7556092, 9367831 Closed in the default model.
MAR08799 | 1D-myo-inositol-1,3,4,5-tetrakisphosphate + ATP => 1D-myo-inositol-1,3,4,5,6-pentakisphosphate + ADP + H+ | nucleus | 2.7.1.151 | IPMK | - Closed in the default model.
MAR08803 | 1D-myo-inositol-1,4,5,6-tetrakisphosphate + ATP => 1D-myo-inositol-1,3,4,5,6-pentakisphosphate + ADP + H+ | nucleus | 2.7.1.151 | IPMK | - Closed in the default model.
MAR08804 | ATP + D-myo-inositol-1,4,5-trisphosphate => 1D-myo-inositol-1,4,5,6-tetrakisphosphate + ADP + H+ | nucleus | 2.7.1.151 | IPMK | - Closed in the default model.
MAR08805 | ATP + D-myo-inositol-1,4,5-trisphosphate => 1D-myo-inositol-1,3,4,5-tetrakisphosphate + ADP + H+ | nucleus | 2.7.1.151 | IPMK | - Closed in the default model.
MAR08807 | H2O + phosphatidylinositol-3,4,5-trisphosphate => phosphatidylinositol-4,5-bisphosphate + Pi | nucleus | 3.1.3.67 | PTEN | -
MAR08816 | ATP + phosphatidylinositol-4,5-bisphosphate => ADP + H+ + phosphatidylinositol-3,4,5-trisphosphate | nucleus | - | PIK3CB or PIK3CG or PIK3CA or PIK3CD | - Closed in the default model.
MAR08808 | H2O + phosphatidylinositol-3,4,5-trisphosphate => 1-phosphatidyl-1D-myo-inositol-3,4-bisphosphate + Pi | nucleus | - | INPPL1 or INPP5D | -
MAR08809 | 1-phosphatidyl-1D-myo-inositol-3,4-bisphosphate + H2O => 1-phosphatidyl-1D-myo-inositol-4-phosphate + Pi | nucleus | - | MTM1 | - Closed in the default model.
MAR08819 | 1-phosphatidyl-1D-myo-inositol-4-phosphate + ATP => 1-phosphatidyl-1D-myo-inositol-3,4-bisphosphate + ADP + H+ | nucleus | - | (PIK3C2A and PIK3C2B) or PIK3C2G | - Closed in the default model.
MAR08810 | 1-phosphatidyl-1D-myo-inositol-3,4-bisphosphate + H2O => 1-phosphatidyl-1D-myo-inositol-3-phosphate + Pi | nucleus | - | INPP4A or INPP4B | -
MAR08812 | 1-phosphatidyl-1D-myo-inositol-3-phosphate + H2O => PI pool + Pi | nucleus | - | MTM1 | - Closed in the default model.
MAR08829 | ATP + PI pool => 1-phosphatidyl-1D-myo-inositol-3-phosphate + ADP + H+ | nucleus | - | PIK3C3 | -
MAR08814 | 1-phosphatidyl-1D-myo-inositol-3-phosphate + ATP => 1-phosphatidyl-1D-myo-inositol-3,4-bisphosphate + ADP + H+ | nucleus | - | PIP5K1B or PIP5K1A or PIP5KL1 or PIP5K1C | -
MAR08811 | 1-phosphatidyl-1D-myo-inositol-3,4-bisphosphate + ATP => ADP + H+ + phosphatidylinositol-3,4,5-trisphosphate | nucleus | - | PIP5K1B or PIP5K1A or PIP5KL1 or PIP5K1C | -
MAR08830 | ATP + PI pool => 1-phosphatidyl-1D-myo-inositol-4-phosphate + ADP + H+ | nucleus | - | PI4K2B or PI4KB or PI4K2A or PI4KA | - Closed in the default model.
MAR08820 | 1-phosphatidyl-1D-myo-inositol-4-phosphate + H2O => PI pool + Pi | nucleus | - | - | - Closed in the default model.
MAR08831 | ATP + PI pool => 1-phosphatidyl-1D-myo-inositol-5-phosphate + ADP + H+ | nucleus | - | PIP5K1B or PIP5K1A or PIP5KL1 or PIP5K1C | - Closed in the default model.
MAR08826 | 1-phosphatidyl-1D-myo-inositol-5-phosphate + ATP => ADP + H+ + phosphatidylinositol-4,5-bisphosphate | nucleus | - | PIP4K2A or PIP4K2C or PIP4K2B | - Closed in the default model.
MAR08817 | H2O + phosphatidylinositol-4,5-bisphosphate => 1-phosphatidyl-1D-myo-inositol-4-phosphate + Pi | nucleus | - | SYNJ2 or OCRL or INPP5E or SYNJ1 or INPP5B | - Closed in the default model.
MAR08821 | 1-phosphatidyl-1D-myo-inositol-4-phosphate + ATP => ADP + H+ + phosphatidylinositol-4,5-bisphosphate | nucleus | - | PIP5K1B or PIP5K1A or PIP5KL1 or PIP5K1C | - Closed in the default model.
MAR08818 | H2O + phosphatidylinositol-4,5-bisphosphate => D-myo-inositol-1,4,5-trisphosphate + H+ + 1,2-diacylglycerol-LD-PI pool | nucleus | 3.1.4.11 | PLCB4 or PLCD4 or PLCG1 or PLCB2 or PLCE1 or PLCZ1 or PLCB3 or PLCD3 or PLCB1 or PLCD1 or PLCG2 | - Closed in the default model.
MAR08823 | 1-phosphatidyl-1D-myo-inositol-4-phosphate + H2O => 1D-myo-inositol-1,4-bisphosphate + H+ + 1,2-diacylglycerol-LD-PI pool | nucleus | 3.1.4.11 | PLCB1 | - Closed in the default model.
MAR08833 | H2O + PI pool => H+ + inositol-1-phosphate + 1,2-diacylglycerol-LD-PI pool | nucleus | 3.1.4.11 | PLCB1 | - Closed in the default model.

Genes: PLCB4, PLCH1, PLCD4, PLCL1, PLCG1, PLCB2, PLCE1, PLCZ1, PLCH2, PLCB3, PLCL2, PLCD3, PLCB1, PLCD1, PLCG2, PLCXD2, ISYNA1, MIOX, BPNT2, IMPA1, IMPA2, PIK3C3, MTMR12, MTM1, PIKFYVE, MTMR7, PHPT1, MTMR1, MTMR2, MTMR8, TNS2, NT5DC3, FIG4, PLPPR5, NT5C, SGPP1, CTDSPL2, PTPRQ, MTMR6, DUSP11, PTPDC1, PLPP7, SGPP2, MTMR14, INPPL1, PMPCA, INPP5F, ASB12, NT5M, PLPP6, SACM1L, MDP1, PI4K2B, PI4KB, PI4K2A, PI4KA, PIK3C2A, PIK3C2B, PIK3C2G, PIK3R5, INPP4A, INPP4B, TPTE2, PTEN, PIP5K1B, PIP5K1A, PIP5KL1, PIP5K1C, SYNJ2, OCRL, INPP5E, SYNJ1, INPP5B, PIP4P2, PIP4P1, PIP4K2A, PIP4K2C, PIP4K2B, PIK3CA, PIK3R1, PIK3CB, PIK3R2, PIK3CG, PIK3R3, HCST, PIK3CD, PIK3R6, INPP5A, INPP5K, INPP5J, INPP1, ITPKC, ITPKA, ITPKB, MINPP1, INPP5D, ITPK1, IPMK, IPPK, IP6K2, PPIP5K2, IP6K3, PPIP5K1, IP6K1, NUDT10, NUDT4, NUDT11, NUDT3